Cyanoamino acid metabolism in Fusobacterium varium
Subsystem of 856.21 (emmamglass/PATHGENN), a genome-scale metabolic model of Fusobacterium varium. It holds 5 reactions and 6 genes.
The model file names no subsystems; reactions are grouped by the subsystem or pathway that their identifiers have in BiGG, VMH, KEGG or MetaCyc, so a group may be only a fragment of its pathway.
Gene identifiers with a prefix, such as fva:FV113G1_27300, appear to be sequence matches in KEGG and can belong to other species.

- L-3-Cyanoalanine + L-Glutamate ⇌ gamma-Glutamyl-beta-cyanoalanine + H2O in the cytosol. (5-Glutamyl)-peptide:amino-acid 5-glutamyltransferase (EC 2.3.2.2), encoded by fva:FV113G1_27300 or ful:C4N20_09780 or ful:C4N20_10035.
- alpha-Aminopropiononitrile + 2 H2O + H+ ⇌ NH3 + D-Alanine in the cytosol. alpha-Aminopropiononitrile aminohydrolase (EC 3.5.5.1), encoded by gms:SOIL9_79060 or ful:C4N20_08085.
- 4-Amino-4-cyanobutanoic acid + 2 H2O ⇌ D-Glutamate + NH3 in the cytosol. gamma-Amino-gamma-cyanobutanoate aminohydrolase (EC 3.5.5.1), encoded by gms:SOIL9_79060 or ful:C4N20_08085.
- H2O + (R)-Prunasin ⇌ Mandelonitrile + ALPHA-D-GLUCOSE in the cytosol. (R)-Prunasin beta-D-glucohydrolase (EC 3.2.1.118), encoded by now:GBF35_11770.
- (R)-Prunasin + ALPHA-D-GLUCOSE ⇌ (R)-Amygdalin + H2O in the cytosol. amygdalin beta-glucosidase (EC 3.2.1.117), encoded by now:GBF35_11770.

Genes: fva:FV113G1_27300, ful:C4N20_09780, ful:C4N20_10035, gms:SOIL9_79060, ful:C4N20_08085, now:GBF35_11770